Beta-alanine metabolism in Staphylococcus aureus M0029
Subsystem of AGORA2 Staphylococcus aureus M0029, a genome-scale metabolic model of Staphylococcus aureus M0029, version 2.01. It holds 4 reactions and 3 genes.

reaction | equation | compartment | EC | gene rule | PMID
Aminobutyraldehyde Dehydrogenase | 4-Aminobutanal + H2O + NAD+ → 4-Aminobutanoate + 2 H+ + NADH | cytosol | 1.2.1.-, 1.2.1.19, 1.2.1.3 | SWE_RS11090 or SWE_RS11985 | -
4-Aminobutyraldehyde:nad[c]+ oxidoreductase | 4-Aminobutanal + H2O + NADP+ ⇌ 4-Aminobutanoate + 2 H+ + NADPH | cytosol | 1.2.1.3 | SWE_RS11985 or SWE_RS11090 | -
Aspartate 1-Decarboxylase | L-aspartate + H+ → beta-alanine + CO2 | cytosol | 4.1.1.11, 4.1.1.15 | 1157005.3.2082.peg | -
Beta-Aminopropion Aldehyde:NAD+ Oxidoreductase | beta-Aminopropion aldehyde + H2O + NAD+ → beta-alanine + 2 H+ + NADH | cytosol | - | SWE_RS11090 or SWE_RS11985 | -